agita_genomic (mishakula-group/Dechloromonas_agitata_GSM): pyruvate fermentation to hexanol (engineered)
Organism: an organism or community that the file does not name
53 reactions and 9 genes.

- (S)-3-Hydroxybutyryl-CoA-c0 <-> H2O-c0 + Crotonyl-CoA-c0 in the cytosol. (S)-3-Hydroxybutanoyl-CoA hydro-lyase (EC 4.2.1.55), encoded by NZ_KI912532_1_258952_258188 or NZ_KI912532_1_673748_674509. KEGG R03026; MetaNetX MNXR97883.
- (R)-3-Hydroxybutanoyl-CoA <-> H2O-c0 + Crotonyl-CoA-c0 in the cytosol. (3R)-3-Hydroxybutanoyl-CoA hydro-lyase (EC 4.2.1.55), encoded by NZ_KI912532_1_258952_258188 or NZ_KI912532_1_673748_674509. KEGG R03027; MetaNetX MNXR107898.
- H2O-c0 + H+-c0 + Crotonyl-CoA-c0 <-> 3-Hydroxybutanoyl-CoA in the cytosol. rxn03874 (EC 4.2.1.55), encoded by NZ_KI912532_1_258952_258188 or NZ_KI912532_1_673748_674509. KEGG R05595; MetaNetX MNXR109706.
- (S)-3-Hydroxydodecanoyl-CoA-c0 <-> H2O-c0 + (2E)-Dodecenoyl-CoA-c0 in the cytosol. (S)-3-Hydroxydodecanoyl-CoA hydro-lyase (EC 4.2.1.17), encoded by NZ_KI912532_1_2270378_2272243. KEGG R04170; MetaNetX MNXR97890.
- (S)-3-Hydroxyhexadecanoyl-CoA-c0 <-> H2O-c0 + (2E)-Hexadecenoyl-CoA-c0 in the cytosol. (S)-3-Hydroxyhexadecanoyl-CoA hydro-lyase (EC 4.2.1.17), encoded by NZ_KI912532_1_2270378_2272243. KEGG R04738; MetaNetX MNXR97892.
- (S)-3-Hydroxytetradecanoyl-CoA-c0 <-> H2O-c0 + (2E)-Tetradecenoyl-CoA-c0 in the cytosol. (S)-3-Hydroxytetradecanoyl-CoA hydro-lyase (EC 4.2.1.17), encoded by NZ_KI912532_1_2270378_2272243. KEGG R04740; MetaNetX MNXR97891.
- (S)-Hydroxydecanoyl-CoA-c0 <-> H2O-c0 + (2E)-Decenoyl-CoA-c0 in the cytosol. (S)-Hydroxydecanoyl-CoA hydro-lyase (EC 4.2.1.17), encoded by NZ_KI912532_1_2270378_2272243. KEGG R04744; MetaNetX MNXR97889.
- (S)-Hydroxyoctanoyl-CoA-c0 <-> H2O-c0 + (2E)-Octenoyl-CoA-c0 in the cytosol. (S)-Hydroxyoctanoyl-CoA hydro-lyase (EC 4.2.1.17), encoded by NZ_KI912532_1_2270378_2272243. KEGG R04746; MetaNetX MNXR97888.
- (S)-Hydroxyhexanoyl-CoA-c0 <-> H2O-c0 + (2E)-Hexenoyl-CoA-c0 in the cytosol. (S)-Hydroxyhexanoyl-CoA hydro-lyase (EC 4.2.1.17), encoded by NZ_KI912532_1_2270378_2272243. KEGG R04749; MetaNetX MNXR97886.
- (S)-3-Hydroxyacyl-CoA-c0 <-> H2O-c0 + trans-2-Enoyl-CoA in the cytosol. (3S)-3-Hydroxyacyl-CoA hydro-lyase (EC 4.2.1.17), encoded by NZ_KI912532_1_2270378_2272243. KEGG R02685; MetaNetX MNXR107667.
- 3-Hydroxy-OPC8-CoA <-> H2O-c0 + trans-2-Enoyl-OPC8-CoA in the cytosol. rxn07679 (EC 4.2.1.17), encoded by NZ_KI912532_1_2270378_2272243. KEGG R07889; MetaNetX MNXR111472.
- 3-Hydroxy-OPC6-CoA <-> H2O-c0 + trans-2-Enoyl-OPC6-CoA in the cytosol. rxn07683 (EC 4.2.1.17), encoded by NZ_KI912532_1_2270378_2272243. KEGG R07893; MetaNetX MNXR111476.
- 3-Hydroxy-OPC4-CoA <-> H2O-c0 + trans-2-Enoyl-OPC4-CoA in the cytosol. rxn07687 (EC 4.2.1.17), encoded by NZ_KI912532_1_2270378_2272243. KEGG R07897; MetaNetX MNXR111480.
- 2 Acetyl-CoA-c0 <-> CoA-c0 + Acetoacetyl-CoA-c0 in the cytosol. Acetyl-CoA:acetyl-CoA C-acetyltransferase (EC 2.3.1.9, 2.3.1.16), encoded by NZ_KI912532_1_2087574_2088746 or NZ_KI912532_1_2268105_2269373 or NZ_KI912532_1_2276265_2277458 or NZ_KI912532_1_265185_263995 or NZ_KI912532_1_784448_785629. KEGG R00238; MetaNetX MNXR95194.
- CoA-c0 + 3-Oxoadipyl-CoA-c0 -> Acetyl-CoA-c0 + Succinyl-CoA-c0 in the cytosol. Succinyl-CoA:acetyl-CoA C-acyltransferase (EC 2.3.1.16), encoded by NZ_KI912532_1_2268105_2269373. KEGG R00829; MetaNetX MNXR94967.
- Acetyl-CoA-c0 + Propionyl-CoA-c0 <-> CoA-c0 + 2-Methylacetoacetyl-CoA-c0 in the cytosol. acetyl-CoA:propanoyl-CoA 2-C-acetyltransferase (EC 2.3.1.16), encoded by NZ_KI912532_1_2268105_2269373. KEGG R00927; MetaNetX MNXR95195.
- Acetyl-CoA-c0 + Butyryl-CoA-c0 <-> CoA-c0 + 3-Oxohexanoyl-CoA-c0 in the cytosol. butanoyl-CoA:acetyl-CoA C-butanoyltransferase (EC 2.3.1.16), encoded by NZ_KI912532_1_2268105_2269373. KEGG R01177; MetaNetX MNXR95196.
- NAD-c0 + (S)-Hydroxyhexanoyl-CoA-c0 <-> H+-c0 + NADH-c0 + 3-Oxohexanoyl-CoA-c0 in the cytosol. (S)-hydroxyhexanoyl-CoA:NAD+ oxidoreductase (EC 1.1.1.35), encoded by NZ_KI912532_1_2270363_2272231. KEGG R04748; MetaNetX MNXR100543.
- NAD-c0 + (S)-3-Hydroxyhexadecanoyl-CoA-c0 <-> H+-c0 + NADH-c0 + 3-Oxopalmitoyl-CoA-c0 in the cytosol. (S)-3-Hydroxyhexadecanoyl-CoA:NAD+ oxidoreductase (EC 1.1.1.35), encoded by NZ_KI912532_1_2270363_2272231. KEGG R04737; MetaNetX MNXR100548.
- Acetyl-CoA-c0 + Myristoyl-CoA-c0 <-> CoA-c0 + 3-Oxopalmitoyl-CoA-c0 in the cytosol. myristoyl-CoA:acetylCoA C-myristoyltransferase (EC 2.3.1.16), encoded by NZ_KI912532_1_2268105_2269373. KEGG R03991; MetaNetX MNXR95203.
- Acetyl-CoA-c0 + Octanoyl-CoA-c0 <-> CoA-c0 + 3-Oxodecanoyl-CoA-c0 in the cytosol. Octanoyl-CoA:acetyl-CoA C-acyltransferase (EC 2.3.1.16), encoded by NZ_KI912532_1_2268105_2269373. KEGG R03778; MetaNetX MNXR95198.
- NAD-c0 + (S)-Hydroxydecanoyl-CoA-c0 <-> H+-c0 + NADH-c0 + 3-Oxodecanoyl-CoA-c0 in the cytosol. (S)-hydroxydecanoyl-CoA:NAD+ oxidoreductase (EC 1.1.1.35), encoded by NZ_KI912532_1_2270363_2272231. KEGG R04743; MetaNetX MNXR100545.
- NAD-c0 + (S)-3-Hydroxydodecanoyl-CoA-c0 <-> H+-c0 + NADH-c0 + 3-Oxododecanoyl-CoA-c0 in the cytosol. (S)-3-hydroxydodecanoyl-CoA:NAD+ oxidoreductase (EC 1.1.1.35), encoded by NZ_KI912532_1_2270363_2272231. KEGG R04741; MetaNetX MNXR100546.
- Acetyl-CoA-c0 + Decanoyl-CoA-c0 <-> CoA-c0 + 3-Oxododecanoyl-CoA-c0 in the cytosol. Decanoyl-CoA:acetyl-CoA C-acyltransferase (EC 2.3.1.16), encoded by NZ_KI912532_1_2268105_2269373. KEGG R04742; MetaNetX MNXR95200.
- Acetyl-CoA-c0 + Hexanoyl-CoA <-> CoA-c0 + 3-Oxooctanoyl-CoA-c0 in the cytosol. Hexanoyl-CoA:acetyl-CoA C-acyltransferase (EC 2.3.1.16), encoded by NZ_KI912532_1_2268105_2269373. KEGG R04747; MetaNetX MNXR109092.
- NAD-c0 + (S)-Hydroxyoctanoyl-CoA-c0 <-> H+-c0 + NADH-c0 + 3-Oxooctanoyl-CoA-c0 in the cytosol. (S)-hydroxyoctanoyl-CoA:NAD+ oxidoreductase (EC 1.1.1.35), encoded by NZ_KI912532_1_2270363_2272231. KEGG R04745; MetaNetX MNXR100544.
- NAD-c0 + 3alpha,7alpha,24-Trihydroxy-5beta-cholestanoyl-CoA <-> H+-c0 + NADH-c0 + 3alpha,7alpha-Dihydroxy-5beta-24-oxocholestanoyl-CoA in the cytosol. 3alpha,7alpha,24-trihydroxy-5beta-cholestanoyl-CoA:NAD+ oxidoreductase (EC 1.1.1.35), encoded by NZ_KI912532_1_2270363_2272231. KEGG R04810; MetaNetX MNXR109134.
- CoA-c0 + 3alpha,7alpha-Dihydroxy-5beta-24-oxocholestanoyl-CoA -> Propionyl-CoA-c0 + Chenodeoxyglycocholoyl-CoA in the cytosol. acetyl-CoA C-acyltransferase, putative / 3-ketoacyl-CoA thiolase, putative (EC 2.3.1.16), encoded by NZ_KI912532_1_2268105_2269373.
- NAD-c0 + 3alpha,7alpha,12alpha,24-Tetrahydroxy-5beta-cholestanoyl-CoA-c0 <-> H+-c0 + NADH-c0 + 3alpha,7alpha,12alpha-Trihydroxy-5beta-24-oxocholestanoyl-CoA in the cytosol. 3alpha,7alpha,12alpha,24-tetrahydroxy-5beta-cholestanoyl-CoA:NAD+ oxidoreductase (EC 1.1.1.35), encoded by NZ_KI912532_1_2270363_2272231. KEGG R04812; MetaNetX MNXR109136.
- NAD-c0 + (24R,25R)-3alpha,7alpha,12alpha,24-Tetrahydroxy-5beta-cholestan-26- oyl-CoA <-> H+-c0 + NADH-c0 + 3alpha,7alpha,12alpha-Trihydroxy-5beta-24-oxocholestanoyl-CoA in the cytosol. 3alpha,7alpha,12alpha,24-tetrahydroxy-5beta-cholestanoyl-CoA:NAD+ oxidoreductase (EC 1.1.1.35), encoded by NZ_KI912532_1_2270363_2272231.
- CoA-c0 + Benzoyl acetyl-CoA <-> H+-c0 + Acetyl-CoA-c0 + Benzoyl-CoA-c0 in the cytosol. rxn03796 (EC 2.3.1.16), encoded by NZ_KI912532_1_2268105_2269373. KEGG R05506; MetaNetX MNXR109642.
- Acetyl-CoA-c0 + Acyl-CoA-c0 <-> CoA-c0 + 3-Oxoacyl-CoA-c0 in the cytosol. Acyl-CoA:acetyl-CoA C-acyltransferase (EC 2.3.1.16), encoded by NZ_KI912532_1_2268105_2269373. KEGG R00391; MetaNetX MNXR100928.
- NAD-c0 + (S)-3-Hydroxyacyl-CoA-c0 <-> H+-c0 + NADH-c0 + 3-Oxoacyl-CoA-c0 in the cytosol. (3S)-3-Hydroxyacyl-CoA:NAD+ oxidoreductase (EC 1.1.1.35), encoded by NZ_KI912532_1_2270363_2272231. KEGG R01778; MetaNetX MNXR100551.
- NAD-c0 + (Hydroxymethylphenyl)succinyl-CoA-c0 <-> H+-c0 + NADH-c0 + Benzoylsuccinyl-CoA in the cytosol. (3S)-3-Hydroxyacyl-CoA:NAD+ oxidoreductase (EC 1.1.1.35), encoded by NZ_KI912532_1_2270363_2272231. KEGG R05575; MetaNetX MNXR109693.
- H+-c0 + NADH-c0 + 3-Oxoadipyl-CoA-c0 -> NAD-c0 + (3S)-3-Hydroxyadipyl-CoA-c0 in the cytosol. (S)-3-hydroxyacyl-CoA:NAD+ oxidoreductase (EC 1.1.1.35), encoded by NZ_KI912532_1_2270363_2272231. KEGG R06941; MetaNetX MNXR100555.
- NAD-c0 + (S)-3-Hydroxybutyryl-CoA-c0 -> H+-c0 + NADH-c0 + Acetoacetyl-CoA-c0 in the cytosol. (S)-3-Hydroxybutanoyl-CoA:NAD+ oxidoreductase (EC 1.1.1.35), encoded by NZ_KI912532_1_2270363_2272231. KEGG R01975; MetaNetX MNXR100541. Closed in the default model.
- H+-c0 + CO2-c0 + Acetyl-CoA-c0 + 2 Reducedferredoxin-c0 <-> Pyruvate-c0 + CoA-c0 + 2 Oxidizedferredoxin-c0 in the cytosol. pyruvate ferredoxin oxidoreductase (EC 1.2.7.1), no gene assigned.
- Acetyl-CoA-c0 + Lauroyl-CoA-c0 <-> CoA-c0 + 3-Oxotetradecanoyl-CoA-c0 in the cytosol. Lauroyl-CoA:acetyl-CoA C-acyltransferase (EC 2.3.1.16), encoded by NZ_KI912532_1_2268105_2269373. KEGG R03858; MetaNetX MNXR95201.
- H+-c0 + NADH-c0 + 3-Oxotetradecanoyl-CoA-c0 -> NAD-c0 + (S)-3-Hydroxytetradecanoyl-CoA-c0 in the cytosol. (S)-3-Hydroxytetradecanoyl-CoA:NAD+ oxidoreductase (EC 1.1.1.35), encoded by NZ_KI912532_1_2270363_2272231. KEGG R04739; MetaNetX MNXR100547.
- NAD-c0 + 3-Hydroxy-OPC8-CoA <-> H+-c0 + NADH-c0 + 3-Oxo-OPC8-CoA in the cytosol. rxn07680 (EC 1.1.1.35), encoded by NZ_KI912532_1_2270363_2272231. KEGG R07890; MetaNetX MNXR111473.
- Acetyl-CoA-c0 + OPC6-CoA <-> CoA-c0 + 3-Oxo-OPC8-CoA in the cytosol. rxn07681 (EC 2.3.1.16), encoded by NZ_KI912532_1_2268105_2269373. KEGG R07891; MetaNetX MNXR111474.
- Acetyl-CoA-c0 + OPC4-CoA <-> CoA-c0 + 3-Oxo-OPC6-CoA in the cytosol. rxn07685 (EC 2.3.1.16), encoded by NZ_KI912532_1_2268105_2269373. KEGG R07895; MetaNetX MNXR111478.
- Acetyl-CoA-c0 + (+)-7-Isojasmonic acid CoA <-> CoA-c0 + 3-Oxo-OPC4-CoA in the cytosol. rxn07689 (EC 2.3.1.16), encoded by NZ_KI912532_1_2268105_2269373. KEGG R07899; MetaNetX MNXR111482.
- Acetyl-CoA-c0 + (4Z,7Z,10Z,13Z,16Z,19Z)-Docosahexaenoyl-CoA <-> CoA-c0 + (6Z,9Z,12Z,15Z,18Z,21Z)-3-Oxotetracosahexa-6,9,12,15,18,21-enoyl-CoA in the cytosol. rxn07727 (EC 2.3.1.16), encoded by NZ_KI912532_1_2268105_2269373. KEGG R07937; MetaNetX MNXR111520.
- Acetyl-CoA-c0 + (4Z,7Z,10Z,13Z,16Z)-Docosapentaenoyl-CoA <-> CoA-c0 + (6Z,9Z,12Z,15Z,18Z)-3-Oxotetracosapenta-6,9,12,15,18-enoyl-CoA in the cytosol. rxn07743 (EC 2.3.1.16), encoded by NZ_KI912532_1_2268105_2269373. KEGG R07953; MetaNetX MNXR111536.
- CoA-c0 + 7-Methyl-3-oxo-6-octenoyl-CoA <-> Acetyl-CoA-c0 + 5-Methylhex-4-enoyl-CoA in the cytosol. 7-methyl-3-oxo-6-octenoyl-CoA:acetyl-CoA C-acyltransferase (EC 2.3.1.16), encoded by NZ_KI912532_1_2268105_2269373. KEGG R08091; MetaNetX MNXR111670.
- CoA-c0 + 5-Methyl-3-oxo-4-hexenoyl-CoA <-> H+-c0 + Acetyl-CoA-c0 + Dimethylacryloyl-CoA-c0 in the cytosol. 3-methylcrotonyl-CoA:acetyl-CoA C-acyltransferase (EC 2.3.1.16), encoded by NZ_KI912532_1_2268105_2269373. KEGG R08095; MetaNetX MNXR111674.
- NAD-c0 + 3-Hydroxy-OPC6-CoA <-> H+-c0 + NADH-c0 + 3-Oxo-OPC6-CoA in the cytosol. rxn07684 (EC 1.1.1.35), encoded by NZ_KI912532_1_2270363_2272231. KEGG R07894; MetaNetX MNXR111477.
- NAD-c0 + 3-Hydroxy-OPC4-CoA <-> H+-c0 + NADH-c0 + 3-Oxo-OPC4-CoA in the cytosol. rxn07688 (EC 1.1.1.35), encoded by NZ_KI912532_1_2270363_2272231. KEGG R07898; MetaNetX MNXR111481.
- NAD-c0 + 3-Hydroxy-5-methylhex-4-enoyl-CoA <-> H+-c0 + NADH-c0 + 5-Methyl-3-oxo-4-hexenoyl-CoA in the cytosol. 3-hydroxy-5-methylhex-4-enoyl-CoA:NAD+ oxidoreductase (EC 1.1.1.35), encoded by NZ_KI912532_1_2270363_2272231. KEGG R08094; MetaNetX MNXR111673.
- NAD-c0 + (2R)-3-hydroxy-2-methylpropanoate <-> H+-c0 + NADH-c0 + (S)-Methylmalonate semialdehyde-c0 in the cytosol. 3-Hydroxy-2-methylpropanoate:NAD+ oxidoreductase (EC 1.1.1.35), encoded by NZ_KI912532_1_2270363_2272231.
- CoA-c0 + 3-Oxostearoyl-CoA-c0 -> H+-c0 + Acetyl-CoA-c0 + Palmitoyl-CoA-c0 in the cytosol. 3-ketoacyl-CoA thiolase (EC 2.3.1.16), encoded by NZ_KI912532_1_2268105_2269373.
- NAD-c0 + (S)-3-Hydroxyoctadecanoyl-CoA-c0 -> H+-c0 + NADH-c0 + 3-Oxostearoyl-CoA-c0 in the cytosol. 3-hydroxyacyl-CoA dehydrogenase (3-oxooctadecanoyl-CoA) (EC 1.1.1.35), encoded by NZ_KI912532_1_2270363_2272231.

Genes: NZ_KI912532_1_2087574_2088746, NZ_KI912532_1_2268105_2269373, NZ_KI912532_1_2276265_2277458, NZ_KI912532_1_265185_263995, NZ_KI912532_1_784448_785629, NZ_KI912532_1_2270363_2272231, NZ_KI912532_1_258952_258188, NZ_KI912532_1_673748_674509, NZ_KI912532_1_2270378_2272243